119602.564 (emmamglass/PATHGENN): Sphingolipid metabolism
Organism: Streptococcus dysgalactiae subsp. equisimilis
3 reactions and 3 genes.
The model file names no subsystems; reactions are grouped by the subsystem or pathway that their identifiers have in BiGG, VMH, KEGG or MetaCyc, so a group may be only a fragment of its pathway.
The model names genes by KEGG entries, such as sdg:SDE12394_08230. These are probably homologs, not this organism's own genes.

1. R06099, EC 3.2.1.23
   LacCer + H2O <=> alpha-D-Galactose + Glucocerebroside  (cytosol)
   Genes: sdg:SDE12394_08230

2. Sphinganine Nadp 3 Oxidoreductase, EC 1.1.1.102
   Sphinganine + NADP <=> 3-Dehydrosphinganine + NADPH + H+  (cytosol)
   Genes: lfs:HFV01_11640

3. Sulfatide sulfohydrolase, EC 3.1.6.1, 3.1.6.8
   Sulfatide + H2O <=> Cerebroside + Sulfate + H+  (cytosol)
   Genes: vir:X953_15095